One subsystem of SRR9205608.asm1 (Gibbons-Lab/2021_microbiome_course_data), a genome-scale metabolic model of an organism or community that the file does not name: 20 reactions and 8 genes.
The model file names no subsystems; reactions are grouped by the subsystem or pathway that their identifiers have in BiGG, VMH, KEGG or MetaCyc, so a group may be only a fragment of its pathway.

- Cytidine + DATP => CMP + DADP + H+ in the cytosol. DATP:cytidine 5'-phosphotransferase (EC 2.7.1.48), encoded by k141_76_110.
- DATP + Uridine => DADP + H+ + UMP in the cytosol. DATP:uridine 5'-phosphotransferase (EC 2.7.1.48), encoded by k141_76_110.
- DCMP + H2O + H+ => DUMP + Ammonium in the cytosol. DCMP deaminase (EC 3.5.4.12), encoded by k141_107_56 or k141_92_131.
- Cytidine + DGTP => CMP + DGDP + H+ in the cytosol. DGTP:cytidine 5'-phosphotransferase (EC 2.7.1.48), encoded by k141_76_110.
- DGTP + Uridine => DGDP + H+ + UMP in the cytosol. DGTP:uridine 5'-phosphotransferase (EC 2.7.1.48), encoded by k141_76_110.
- 5,6-dihydrouracil + H2O => N-Carbamoyl-beta-alanine + H+ in the cytosol. Dihydropyrimidinase (EC 3.5.2.2), encoded by k141_123_6.
- N-Carbamoyl-beta-alanine + H2O + 2 H+ => Beta-Alanine + CO2 + Ammonium in the cytosol. Beta-ureidopropionase (EC 3.5.1.6), encoded by k141_96_78.
- Cytidine + DTTP => CMP + DTDP + H+ in the cytosol. DTTP:cytidine 5'-phosphotransferase (EC 2.7.1.48), encoded by k141_76_110.
- DTTP + Uridine => DTDP + H+ + UMP in the cytosol. DTTP:uridine 5'-phosphotransferase (EC 2.7.1.48), encoded by k141_76_110.
- CTP + Reduced FMN => DCTP + FMN C17H19N4O9P + H2O in the cytosol. RNTR3_2, encoded by k141_22_238.
- Cytidine + DCTP => CMP + DCDP + H+ in the cytosol. DCTP:cytidine 5'-phosphotransferase (EC 2.7.1.48), encoded by k141_76_110.
- DCTP + Uridine => DCDP + H+ + UMP in the cytosol. DCTP:uridine 5'-phosphotransferase (EC 2.7.1.48), encoded by k141_76_110.
- Reduced FMN + UTP => DUTP + FMN C17H19N4O9P + H2O in the cytosol. RNTR4_2, encoded by k141_22_238.
- Cytidine + DUTP <=> CMP + DUDP + H+ in the cytosol. DUTP:cytidine 5'-phosphotransferase (EC 2.7.1.48), encoded by k141_76_110.
- DUTP + Uridine => DUDP + H+ + UMP in the cytosol. DUTP:uridine 5'-phosphotransferase (EC 2.7.1.48), encoded by k141_76_110.
- Cytidine + UTP => CMP + H+ + UDP in the cytosol. UTP:cytidine 5'-phosphotransferase (EC 2.7.1.48), encoded by k141_76_110.
- Uridine + UTP => H+ + UDP + UMP in the cytosol. UTP:uridine 5'-phosphotransferase (EC 2.7.1.48), encoded by k141_76_110.
- Cytidine + ITP => CMP + H+ + IDP in the cytosol. ITP:cytidine 5'-phosphotransferase (EC 2.7.1.48), encoded by k141_123_59 or k141_76_110.
- H+ + IDP + Phosphoenolpyruvate => ITP + Pyruvate in the cytosol. Pyruvate kinase(5) (EC 2.7.1.40), encoded by k141_82_75.
- ITP + Uridine => H+ + IDP + UMP in the cytosol. Uridine kinase (ITP:Uridine) (EC 2.7.1.48), encoded by k141_123_59 or k141_76_110.

Genes: k141_96_78, k141_76_110, k141_107_56, k141_92_131, k141_123_6, k141_123_59, k141_82_75, k141_22_238

Subsystem: Pyrimidine metabolism